AGORA2 Streptococcus pneumoniae GA08825: Pentose and glucuronate interconversions
Organism: Streptococcus pneumoniae GA08825
6 reactions and 4 genes.

- L-arabinitol + NADP+ <=> L-arabinose + H+ + NADPH in the cytosol. L-arabinitol:NADP oxidoreductase (EC 1.1.1.21), encoded by CN82_RS09675.
- L-arabinose <=> L-Ribulose in the cytosol. L-arabinose isomerase (EC 5.3.1.4), no gene assigned.
- 2-Dehydro-3-deoxy-D-gluconate + ATP => 2-Dehydro-3-deoxy-D-gluconate 6-phosphate + ADP + H+ in the cytosol. 2-dehydro-3-deoxygluconokinase (EC 2.7.1.178, 2.7.1.45), encoded by CN82_RS0102410.
- L-Ribulose 5-phosphate <=> L-Xylulose 5-phosphate in the cytosol. L-ribulose-5-phosphate 3-epimerase (EC 5.1.3.22, 5.-.-.-), encoded by 1069628.3.1883_38.peg.
- L-Ribulose 5-phosphate <=> D-xylulose 5-phosphate(2-) in the cytosol. L-ribulose-phosphate 4-epimerase (EC 5.1.3.4), encoded by CN82_RS12495.
- aldehydo-D-xylose <=> D-xylulose in the cytosol. xylose isomerase (EC 5.3.1.5), no gene assigned.